Two-component system - Enterobacter roggenkampii 35734
KEGG pathway ecls02020
Organism: Enterobacter roggenkampii 35734 (Prokaryotes > Bacteria > Enterobacteria > Enterobacter)
Derived from the reference map by orthology, which does not show that the pathway is active here.
Only part of this genome's gene assignments is listed here.
Class: Environmental Information Processing > Signal transduction

Interactions and regulation (reference wiring, genes placed by orthology)
* Key: -> activation, -| inhibition, => induced expression, =| repressed expression, --- binding, -+- dissociation, ..> indirect effect, -/- lost interaction, ... state change.
* Orthophosphate is linked to phoR (relation type not given)
* Potassium cation is linked to envZ (relation type not given)
* envZ -> ompR (phosphorylation)
* ompR => LI67_016410 [ompC]
* D-Glucose is linked to rcsF (relation type not given)
* LI67_018015 [glnB] -> glnL
* glnL -> glnG (phosphorylation)
* glnG => glnA
* Nitrogen is linked to glnL (relation type not given)
* the complex of LI67_012145 [cheA] + LI67_013885 [aer] group (LI67_013885 [aer], LI67_003285 [tsr], LI67_004005 [tsr], LI67_012185 [tar], LI67_020865 [tar], LI67_015000 [trg], LI67_012190 [tap], LI67_003180 [mcp], LI67_009770 [mcp]) -> LI67_012200 [cheB] (phosphorylation)
* LI67_012200 [cheB] -| LI67_013885 [aer] group (demethylation)
* dpiA => LI67_014020 [citD]; LI67_019835 [citF]
* Pyruvate -> LI67_016035 [btsS]

Genes
* LI67_013950: malate dehydrogenase [K00027; EC 1.1.1.38]
* LI67_014225: NAD-dependent malic enzyme [K00027; EC 1.1.1.38]
* LI67_003045: fumarate reductase [K00244; EC 1.3.5.1]
* LI67_003040: fumarate reductase [K00245; EC 1.3.5.1]
* LI67_003035: fumarate reductase [K00246]
* LI67_003030: fumarate reductase [K00247]
* narZ (LI67_013120): nitrate reductase / nitrite oxidoreductase, alpha subunit [K00370; EC 1.7.5.1, 1.7.99.-]
* narZ (LI67_014075): nitrate reductase / nitrite oxidoreductase, alpha subunit [K00370; EC 1.7.5.1, 1.7.99.-]
* narH (LI67_013125): nitrate reductase / nitrite oxidoreductase, beta subunit [K00371; EC 1.7.5.1, 1.7.99.-]
* narH (LI67_014070): nitrate reductase / nitrite oxidoreductase, beta subunit [K00371; EC 1.7.5.1, 1.7.99.-]
* narI (LI67_013135): nitrate reductase gamma subunit [K00374; EC 1.7.5.1, 1.7.99.-]
* narI (LI67_014060): nitrate reductase gamma subunit [K00374; EC 1.7.5.1, 1.7.99.-]
* LI67_007335: cytochrome d terminal oxidase subunit 1 [K00425; EC 7.1.1.7]
* LI67_019400: acetyl-CoA C-acetyltransferase [K00626; EC 2.3.1.9]
* LI67_007505: acyl-CoA thioesterase [K01051; EC 3.1.1.11]
* LI67_014700: glutaminase [K01425; EC 3.5.1.2]
* LI67_007220: potassium-transporting ATPase subunit C [K01548]
* LI67_019835: citrate lyase subunit alpha [K01643; EC 2.8.3.10]
* LI67_014020: citrate lyase subunit gamma [K01646]
* glnA (LI67_024305): glutamine synthetase [K01915; EC 6.3.1.2]
* LI67_015825: polysaccharide export protein Wza [K01991]
* LI67_025070: type II/IV secretion system family protein [K02283; EC 7.4.2.8]
* dnaA (LI67_000915): chromosomal replication initiator protein [K02313]
* fliA (LI67_011870): RNA polymerase sigma factor FliA [K02405]
* wecC (LI67_023545): UDP-N-acetyl-D-mannosaminuronic acid dehydrogenase [K02472; EC 1.1.1.336]
* LI67_009020: D-alanine--poly(phosphoribitol) ligase subunit 1 [K03367; EC 6.1.1.13]
* LI67_003180: chemotaxis protein [K03406]
* LI67_009770: chemotaxis protein [K03406]
* LI67_012145: chemotaxis protein CheA [K03407; EC 2.7.13.3]
* LI67_012200: chemotaxis protein [K03412; EC 3.1.1.61, 3.5.1.44]
* LI67_009025: membrane protein involved in D-alanine export [K03739]
* LI67_009030: D-alanine transfer protein [K03740]
* LI67_013885: chemotaxis protein [K03776]
* LI67_018015: transcriptional regulator [K04751]
* LI67_003285: chemotaxis protein [K05874]
* LI67_004005: chemotaxis protein [K05874]
* LI67_012185: chemotaxis protein [K05875]
* LI67_020865: chemotaxis protein [K05875]
* LI67_015000: chemotaxis protein [K05876]
* LI67_012190: methyl-accepting protein IV [K05877]
* rcsF (LI67_005135): RcsF protein [K06080]
* LI67_001215: hydroxyisourate hydrolase [K07127; EC 3.5.2.17]
* LI67_001245: pilus assembly protein PapD [K07346]
* LI67_004035: pilus assembly protein [K07346]
* LI67_006355: fimbrial chaperone protein FimC [K07346]
* LI67_012170: sigma-fimbriae chaperone protein [K07346]
* LI67_001240: pilus assembly protein PapC [K07347]
* LI67_004030: porin [K07347]
* LI67_006360: fimbrial protein [K07347]
* LI67_006710: fimbrial assembly protein [K07347]
* LI67_007675: fimbrial assembly protein [K07347]
* LI67_012175: fimbrial assembly protein [K07347]
* LI67_019690: fimbrial assembly protein [K07347]
* LI67_020895: outer membrane usher protein [K07347]
* phoR (LI67_005740): two-component system, OmpR family, phosphate regulon sensor histidine kinase PhoR [K07636; EC 2.7.13.3]
* envZ (LI67_022545): two-component system, OmpR family, osmolarity sensor histidine kinase EnvZ [K07638; EC 2.7.13.3]
* cpxA (LI67_024115): two-component system, OmpR family, sensor histidine kinase CpxA [K07640; EC 2.7.13.3]
* ompR (LI67_022550): two-component system, OmpR family, phosphate regulon response regulator OmpR [K07659]
* sirA (LI67_011910): two-component system, NarL family, invasion response regulator UvrY [K07689]
* dpiA (LI67_019445): two-component system, CitB family, response regulator CitB [K07702]
* dpiA (LI67_019870): two-component system, CitB family, response regulator CitB [K07702]
* glnL (LI67_024310): two-component system, NtrC family, nitrogen regulation sensor histidine kinase GlnL [K07708; EC 2.7.13.3]
* glnG (LI67_024315): two-component system, NtrC family, nitrogen regulation response regulator GlnG [K07712]
* rcsA (LI67_011735): LuxR family transcriptional regulator, capsular biosynthesis positive transcription factor [K07781]
* uhpT (LI67_001080): MFS transporter, OPA family, hexose phosphate transport protein UhpT [K07784]
* LI67_015875: multidrug transporter [K07788]
* LI67_014295: D-alanyl-D-alanine dipeptidase [K08641; EC 3.4.13.22]
* LI67_016410: hypothetical protein [K09475]
* artP (LI67_007040): glutamate/aspartate transport system ATP-binding protein [K10004; EC 7.4.2.1]
* LI67_013955: malate:Na+ symporter [K11616]
* LI67_020680: hypothetical protein [K12340]
* LI67_009015: D-alanine--poly(phosphoribitol) ligase subunit 2 [K14188; EC 6.1.1.13]
* LI67_015815: tyrosine protein kinase [K16692; EC 2.7.10.3]
* LI67_004025: spore coat protein [K27078]
* LI67_004040: spore coat protein [K27078]
* LI67_012160: polyketide synthase [K27078]
* LI67_012165: fimbrial protein [K27078]
* LI67_012180: fimbrial protein [K27078]
* LI67_016035: histidine kinase [K27882; EC 2.7.13.3]
